Cardiolipin Biosynthesis CL(12:0/15:0/15:1(11Z)/30:0) (SMP0006042, PW006840)

Organism: Saccharomyces cerevisiae
Category: Metabolite Pathway / Metabolic

Description:
The biosynthesis of cardiolipin (CL) begins in the endoplasmic reticulum. Glycerone phosphate interacts with an NADPH resulting in the release of NADP and glycerol 3-phosphate. Glycerol 3-phosphate reacts with glycerol-3-phosphate O-acyltransferase resulting in the release of 1-acyl-sn-glycerol 3-phosphate (lysophosphatidic acid or LysoPA). The resulting compound reacts with an acyl-CoA via lysophosphatidate acyltransferase, resulting in the release of a phosphatidic acid (PA or 1,2-diacyl-sn-glycerol 3-phosphate). Phosphatidic acid is transported to the mitochondrial outer membrane. Once in, it gets transported into the mitochondrial inner membrane. The phosphatidic acid reacts with cytidine triphosphate through a phosphatidate cytidyltransferase resulting in the release of a CDP-diacylglycerol (CDP-DG). The resulting compound reacts with a glycerol 3-phosphate through a CDP-diacylglycerol-glycerol-3-phosphate 3-phosphatidyltransferase resulting in the release of cytidine monophosphate and phosphatidylglycerophosphate (PGP). PGP reacts with phosphatidylglycerophosphatase GEP4 resulting in the release of phosphatidylglycerol (PG). PG reacts with a CDP-DG through a cardiolipin synthase resulting in the release of CL and cytidine monophosphate. Cardiolipin remodelling begins with the removal of an acyl chain to form 1-monolysocardiolipin (1-MLCL) via the lipase Cld1p. This is followed by the enzyme Taz1p transferring an acyl chain from a phospholipid (e.g. phosphatidylcholine) to reform cardiolipin.

Proteins:
Glycerol-3-phosphate O-acyltransferase 2 (GPT2, P36148); Glycerol-3-phosphate O-acyltransferase 1 (SCT1, P32784); acyl-CoA:lyso-phospholipid acyltransferase (ALE1, Q08548); Probable 1-acyl-sn-glycerol-3-phosphate acyltransferase (SLC1, P33333); Lipase 4 (TGL4, P36165); Lysophosphatidic acid:oleoyl-CoA acyltransferase 1 (LOA1, Q06508); Lipase 5 (TGL5, Q12043); CDP-diacylglycerol--glycerol-3-phosphate 3-phosphatidyltransferase (PGS1, P25578); Phosphatidate cytidylyltransferase, mitochondrial (TAM41, P53230); Phosphatidylglycerophosphatase GEP4, mitochondrial (GEP4, P38812); Protein UPS1, mitochondrial (UPS1, Q05776); Mitochondrial distribution and morphology protein 34 (MDM34, P53083); Phosphatidate cytidylyltransferase (CDS1, P38221); Mitochondrial distribution and morphology protein 35 (MDM35, O60200); Maintenance of mitochondrial morphology protein 1 (MMM1, P41800); Mitochondrial distribution and morphology protein 10 (MDM10, P18409); Mitochondrial distribution and morphology protein 12 (MDM12, Q92328); Cardiolipin synthase (CMP-forming) (CRD1, Q07560); lipase Cldp1 (CENPK1137D_3078, N1P9W4); transacylase Taz1p (CENPK1137D_1833, N1NWI7)

Metabolites:
(2E)-Hexadecenoyl-CoA; 1-MLCL(0:0/16:0/16:0/16:0); 1-palmitoylglycerol 3-phosphate; 2-MLCL(16:0/16:0/16:0/0:0); CDP-DG(12:0/15:0); CDP-DG(15:1(11Z)/30:0); CL(12:0/15:0/15:1(11Z)/30:0); Coenzyme A; Cytidine monophosphate; Cytidine triphosphate; Glycerol 3-phosphate; Glycerone phosphate; Hydrogen Ion; NADP; NADPH; PA(12:0/15:0); PG(16:0/16:0); PGP(16:0/16:0); Palmityl-CoA; Phosphate; Pyrophosphate; Water

Reactions and transport:
1. Hydrogen Ion + Glycerone phosphate + NADPH => NADP + Glycerol 3-phosphate
2. (2E)-Hexadecenoyl-CoA + Glycerol 3-phosphate => Coenzyme A + 1-palmitoylglycerol 3-phosphate; catalyst: Glycerol-3-phosphate O-acyltransferase (GPT2, SCT1)
3. Palmityl-CoA + 1-palmitoylglycerol 3-phosphate => Coenzyme A + PA(12:0/15:0); catalyst: oleoyl-CoA: lysophosphatidate acyltransferase (LOA1, ALE1, TGL4, SLC1, TGL5)
4. Transport: PA(12:0/15:0) [Mitochondrial Outer Membrane] => PA(12:0/15:0) [Inner Membrane]; transporter: Ups1/Mdm35p heterodimer (UPS1, MDM35)
5. Transport: PA(12:0/15:0) [Endoplasmic Reticulum] => PA(12:0/15:0) [Mitochondrial Outer Membrane]; transporter: ERMES COMPLEX (MMM1, MDM12, MDM10, MDM34)
6. Cytidine triphosphate + Hydrogen Ion + PA(12:0/15:0) => CDP-DG(12:0/15:0) + Pyrophosphate; catalyst: Phosphatidate cytidylyltransferase (CDS1, TAM41); EC 2.7.7.41
7. CDP-DG(12:0/15:0) + Glycerol 3-phosphate => Cytidine monophosphate + PGP(16:0/16:0) + Hydrogen Ion; catalyst: CDP-diacylglycerol--glycerol-3-phosphate 3-phosphatidyltransferase (PGS1); EC 2.7.8.5
8. Water + PGP(16:0/16:0) => PG(16:0/16:0) + Phosphate; catalyst: Phosphatidylglycerophosphatase GEP4, mitochondrial (GEP4); EC 3.1.3.27
9. PG(16:0/16:0) + CDP-DG(15:1(11Z)/30:0) => Cytidine monophosphate + CL(12:0/15:0/15:1(11Z)/30:0) + Hydrogen Ion; catalyst: Cardiolipin synthase (CMP-forming) (CRD1); EC 2.7.8.41
10. CL(12:0/15:0/15:1(11Z)/30:0) => CL(12:0/15:0/15:1(11Z)/30:0) (the change is not specified)
11. CL(12:0/15:0/15:1(11Z)/30:0) => 1-MLCL(0:0/16:0/16:0/16:0); catalyst: lipase Cldp1 (CENPK1137D_3078)
12. 1-MLCL(0:0/16:0/16:0/16:0) => 2-MLCL(16:0/16:0/16:0/0:0)
13. 2-MLCL(16:0/16:0/16:0/0:0) => 2-MLCL(16:0/16:0/16:0/0:0) (the change is not specified)
14. 2-MLCL(16:0/16:0/16:0/0:0) => CL(12:0/15:0/15:1(11Z)/30:0); catalyst: transacylase Taz1p (CENPK1137D_1833)

References:
PMID 8196651, PMID 7961476, PMID 15210723, PMID 7476212, PMID 8789261, PMID 9169874, PMID 11544256, PMID 8196765, PMID 24374639, PMID 7608137, PMID 1332308, PMID 8972579, PMID 8203164